A KEGG organism pathway
Organism: Mycobacterium tuberculosis H37Ra (Prokaryotes > Bacteria > Actinomycetota > Mycobacterium) (part 1 of 3)
Genes are placed on KEGG's reference pathway by orthology. The organism may not use every step.

Reaction sequence 1:
Step 1: Pyruvate <=> (S)-2-Acetolactate. (S)-2-Acetolactate + CO2 <=> 2 Pyruvate (R00226, EC 2.2.1.6). Catalysed by acetolactate synthase I/II/III large subunit: ilvB1 (MRA_3033), ilvB2 (MRA_3510), ilvX (MRA_3549); acetolactate synthase I/III small subunit: ilvN (MRA_3032).
Step 2: (S)-2-Acetolactate <=> 3-Hydroxy-3-methyl-2-oxobutanoic acid (R05071, EC 1.1.1.86). Catalysed by ketol-acid reductoisomerase: ilvC (MRA_3031).
Step 3: 3-Hydroxy-3-methyl-2-oxobutanoic acid <=> (R)-2,3-Dihydroxy-3-methylbutanoate. (R)-2,3-Dihydroxy-3-methylbutanoate + NADP+ <=> 3-Hydroxy-3-methyl-2-oxobutanoic acid + NADPH + H+ (R04440, EC 1.1.1.86). Catalysed by ketol-acid reductoisomerase: ilvC.
* Alternative to steps 2-3: (S)-2-Acetolactate => (R)-2,3-Dihydroxy-3-methylbutanoate. (R)-2,3-Dihydroxy-3-methylbutanoate + NADP+ <=> (S)-2-Acetolactate + NADPH + H+ (R04439, EC 1.1.1.86). Catalysed by ketol-acid reductoisomerase: ilvC.
Step 4: (R)-2,3-Dihydroxy-3-methylbutanoate <=> 3-Methyl-2-oxobutanoic acid. (R)-2,3-Dihydroxy-3-methylbutanoate <=> 3-Methyl-2-oxobutanoic acid + H2O (R04441, EC 4.2.1.9). Catalysed by dihydroxy-acid dehydratase: ilvD (MRA_0197).
Step 5: 3-Methyl-2-oxobutanoic acid <=> L-Valine. L-Valine + 2-Oxoglutarate <=> 3-Methyl-2-oxobutanoic acid + L-Glutamate (R01214, EC 2.6.1.42). Catalysed by branched-chain amino acid aminotransferase: ilvE (MRA_2226).
Step 6: New starting compound: 2-Oxobutanoate <=> (S)-2-Aceto-2-hydroxybutanoate. Pyruvate + 2-Oxobutanoate <=> (S)-2-Aceto-2-hydroxybutanoate + CO2 (R08648, EC 2.2.1.6). Catalysed by acetolactate synthase I/II/III large subunit: ilvB1, ilvB2, ilvX; acetolactate synthase I/III small subunit: ilvN.
Step 7: (S)-2-Aceto-2-hydroxybutanoate <=> (R)-3-Hydroxy-3-methyl-2-oxopentanoate (R05069, EC 1.1.1.86). Catalysed by ketol-acid reductoisomerase: ilvC.
Step 8: (R)-3-Hydroxy-3-methyl-2-oxopentanoate <=> (R)-2,3-Dihydroxy-3-methylpentanoate. (R)-2,3-Dihydroxy-3-methylpentanoate + NADP+ <=> (R)-3-Hydroxy-3-methyl-2-oxopentanoate + NADPH + H+ (R05068, EC 1.1.1.86). Catalysed by ketol-acid reductoisomerase: ilvC.
Step 9: (R)-2,3-Dihydroxy-3-methylpentanoate <=> (S)-3-Methyl-2-oxopentanoic acid. (R)-2,3-Dihydroxy-3-methylpentanoate <=> (S)-3-Methyl-2-oxopentanoic acid + H2O (R05070, EC 4.2.1.9). Catalysed by dihydroxy-acid dehydratase: ilvD.
Step 10: (S)-3-Methyl-2-oxopentanoic acid <=> L-Isoleucine. L-Isoleucine + 2-Oxoglutarate <=> (S)-3-Methyl-2-oxopentanoic acid + L-Glutamate (R02199, EC 2.6.1.42). Catalysed by branched-chain amino acid aminotransferase: ilvE.

Reaction sequence 2:
Step 1: 5-Phospho-alpha-D-ribose 1-diphosphate <=> 1-(5-Phospho-D-ribosyl)-ATP. 1-(5-Phospho-D-ribosyl)-ATP + Diphosphate <=> ATP + 5-Phospho-alpha-D-ribose 1-diphosphate (R01071, EC 2.4.2.17). Catalysed by ATP phosphoribosyltransferase: hisG (MRA_2136).
Step 2: 1-(5-Phospho-D-ribosyl)-ATP <=> Phosphoribosyl-AMP. 1-(5-Phospho-D-ribosyl)-ATP + H2O <=> Phosphoribosyl-AMP + Diphosphate (R04035, EC 3.6.1.31). Catalysed by phosphoribosyl-ATP pyrophosphohydrolase: hisE (MRA_2137).
Step 3: Phosphoribosyl-AMP <=> 5-(5-Phospho-D-ribosylaminoformimino)-1-(5-phosphoribosyl)-imidazole-4-carboxamide. Phosphoribosyl-AMP + H2O <=> 5-(5-Phospho-D-ribosylaminoformimino)-1-(5-phosphoribosyl)-imidazole-4-carboxamide (R04037, EC 3.5.4.19). Catalysed by phosphoribosyl-AMP cyclohydrolase: hisI (MRA_1616).
Step 4: 5-(5-Phospho-D-ribosylaminoformimino)-1-(5-phosphoribosyl)-imidazole-4-carboxamide <=> N-(5'-Phospho-D-1'-ribulosylformimino)-5-amino-1-(5''-phospho-D-ribosyl)-4-imidazolecarboxamide (R04640, EC 5.3.1.16). Catalysed by phosphoribosyl isomerase A: hisA (MRA_1613).
Step 5: N-(5'-Phospho-D-1'-ribulosylformimino)-5-amino-1-(5''-phospho-D-ribosyl)-4-imidazolecarboxamide <=> D-erythro-1-(Imidazol-4-yl)glycerol 3-phosphate. N-(5'-Phospho-D-1'-ribulosylformimino)-5-amino-1-(5''-phospho-D-ribosyl)-4-imidazolecarboxamide + L-Glutamine <=> D-erythro-1-(Imidazol-4-yl)glycerol 3-phosphate + 1-(5'-Phosphoribosyl)-5-amino-4-imidazolecarboxamide + L-Glutamate (R04558, EC 4.3.2.10). Catalysed by imidazole glycerol-phosphate synthase subunit HisF: hisF (MRA_1615); imidazole glycerol-phosphate synthase subunit HisH: hisH (MRA_1612).
Step 6: D-erythro-1-(Imidazol-4-yl)glycerol 3-phosphate <=> 3-(Imidazol-4-yl)-2-oxopropyl phosphate. D-erythro-1-(Imidazol-4-yl)glycerol 3-phosphate <=> 3-(Imidazol-4-yl)-2-oxopropyl phosphate + H2O (R03457, EC 4.2.1.19). Catalysed by imidazoleglycerol-phosphate dehydratase: hisB (MRA_1611).
Step 7: 3-(Imidazol-4-yl)-2-oxopropyl phosphate <=> L-Histidinol phosphate. L-Histidinol phosphate + 2-Oxoglutarate <=> 3-(Imidazol-4-yl)-2-oxopropyl phosphate + L-Glutamate (R03243, EC 2.6.1.9). Catalysed by histidinol-phosphate aminotransferase: hisC1 (MRA_1610), cobC (MRA_2250), hisC2 (MRA_3812).
Step 8: L-Histidinol phosphate <=> L-Histidinol. L-Histidinol phosphate + H2O <=> L-Histidinol + Orthophosphate (R03013, EC 3.1.3.15). Catalysed by histidinol-phosphatase: MRA_3170.
Step 9: L-Histidinol <=> L-Histidinal. L-Histidinol + NAD+ <=> L-Histidinal + NADH + H+ (R03012, EC 1.1.1.23). Catalysed by histidinol dehydrogenase: hisD (MRA_1609).
Step 10: L-Histidinal <=> L-Histidine. L-Histidinal + H2O + NAD+ <=> L-Histidine + NADH + H+ (R01163, EC 1.1.1.23). Catalysed by histidinol dehydrogenase: hisD.

Reaction sequence 3:
Step 1: D-Glyceraldehyde 3-phosphate + Pyruvate <=> 1-Deoxy-D-xylulose 5-phosphate. Pyruvate + D-Glyceraldehyde 3-phosphate <=> 1-Deoxy-D-xylulose 5-phosphate + CO2 (R05636, EC 2.2.1.7). Catalysed by 1-deoxy-D-xylulose-5-phosphate synthase: dxs1 (MRA_2710), dxs2 (MRA_3419).
Step 2: 1-Deoxy-D-xylulose 5-phosphate <=> 2-C-Methyl-D-erythritol 4-phosphate. 2-C-Methyl-D-erythritol 4-phosphate + NADP+ <=> 1-Deoxy-D-xylulose 5-phosphate + NADPH + H+ (R05688, EC 1.1.1.267). Catalysed by 1-deoxy-D-xylulose-5-phosphate reductoisomerase: dxr (MRA_2895).
Step 3: 2-C-Methyl-D-erythritol 4-phosphate <=> 4-(Cytidine 5'-diphospho)-2-C-methyl-D-erythritol. 2-C-Methyl-D-erythritol 4-phosphate + CTP <=> 4-(Cytidine 5'-diphospho)-2-C-methyl-D-erythritol + Diphosphate (R05633, EC 2.7.7.60). Catalysed by 2-C-methyl-D-erythritol 4-phosphate cytidylyltransferase: ispD (MRA_3621).
Step 4: 4-(Cytidine 5'-diphospho)-2-C-methyl-D-erythritol <=> 2-Phospho-4-(cytidine 5'-diphospho)-2-C-methyl-D-erythritol. 4-(Cytidine 5'-diphospho)-2-C-methyl-D-erythritol + ATP <=> 2-Phospho-4-(cytidine 5'-diphospho)-2-C-methyl-D-erythritol + ADP (R05634, EC 2.7.1.148). Catalysed by 4-diphosphocytidyl-2-C-methyl-D-erythritol kinase: ispE (MRA_1020).
Step 5: 2-Phospho-4-(cytidine 5'-diphospho)-2-C-methyl-D-erythritol <=> 2-C-Methyl-D-erythritol 2,4-cyclodiphosphate. 2-Phospho-4-(cytidine 5'-diphospho)-2-C-methyl-D-erythritol <=> 2-C-Methyl-D-erythritol 2,4-cyclodiphosphate + CMP (R05637, EC 4.6.1.12). Catalysed by 2-C-methyl-D-erythritol 2,4-cyclodiphosphate synthase: ispF (MRA_3620).
Step 6: 2-C-Methyl-D-erythritol 2,4-cyclodiphosphate <=> 1-Hydroxy-2-methyl-2-butenyl 4-diphosphate. 2-C-Methyl-D-erythritol 2,4-cyclodiphosphate + 2 Reduced ferredoxin <=> 1-Hydroxy-2-methyl-2-butenyl 4-diphosphate + H2O + 2 Oxidized ferredoxin (R08689, EC 1.17.7.1). Catalysed by (E)-4-hydroxy-3-methylbut-2-enyl-diphosphate synthase: gcpE (MRA_2893). Alternatively: 1-Hydroxy-2-methyl-2-butenyl 4-diphosphate + H2O + Oxidized flavodoxin <=> 2-C-Methyl-D-erythritol 2,4-cyclodiphosphate + Reduced flavodoxin (R10859, EC 1.17.7.3). Catalysed by (E)-4-hydroxy-3-methylbut-2-enyl-diphosphate synthase: gcpE.
Step 7: 1-Hydroxy-2-methyl-2-butenyl 4-diphosphate <=> Isopentenyl diphosphate. 1-Hydroxy-2-methyl-2-butenyl 4-diphosphate + 2 Reduced ferredoxin + 2 H+ <=> Isopentenyl diphosphate + 2 Oxidized ferredoxin + H2O (R05884, EC 1.17.7.4). Catalysed by 4-hydroxy-3-methylbut-2-en-1-yl diphosphate reductase: lytB2 (MRA_1121), lytB1 (MRA_3422).
Step 8: Isopentenyl diphosphate <=> Dimethylallyl diphosphate (R01123, EC 5.3.3.2). Catalysed by isopentenyl-diphosphate Delta-isomerase: idi (MRA_1756).

Reaction sequence 4:
Step 1: L-Glutamyl-tRNA(Glu) <=> (S)-4-Amino-5-oxopentanoate. L-Glutamyl-tRNA(Glu) + NADPH + H+ <=> (S)-4-Amino-5-oxopentanoate + tRNA(Glu) + NADP+ (R04109, EC 1.2.1.70). Catalysed by glutamyl-tRNA reductase: hemA (MRA_0516).
Step 2: (S)-4-Amino-5-oxopentanoate <=> 5-Aminolevulinate. 5-Aminolevulinate <=> (S)-4-Amino-5-oxopentanoate (R02272, EC 5.4.3.8). Catalysed by glutamate-1-semialdehyde 2,1-aminomutase: hemL (MRA_0531).
Step 3: 5-Aminolevulinate <=> Porphobilinogen. 2 5-Aminolevulinate <=> Porphobilinogen + 2 H2O (R00036, EC 4.2.1.24). Catalysed by porphobilinogen synthase: hemB (MRA_0519).
Step 4: Porphobilinogen <=> Hydroxymethylbilane. 4 Porphobilinogen + H2O <=> Hydroxymethylbilane + 4 Ammonia (R00084, EC 2.5.1.61). Catalysed by hydroxymethylbilane synthase: hemC (MRA_0517).
Step 5: Hydroxymethylbilane <=> Uroporphyrinogen III. Hydroxymethylbilane <=> Uroporphyrinogen III + H2O (R03165, EC 4.2.1.75). Catalysed by uroporphyrinogen-III synthase: MRA_0268; uroporphyrinogen III methyltransferase / synthase: hemD (MRA_0518).
Step 6: Uroporphyrinogen III <=> Precorrin 2. 2 S-Adenosyl-L-methionine + Uroporphyrinogen III <=> 2 S-Adenosyl-L-homocysteine + Precorrin 2 (R03194, EC 2.1.1.107). Catalysed by uroporphyrin-III C-methyltransferase / precorrin-2 dehydrogenase / sirohydrochlorin ferrochelatase: cysG (MRA_2870); uroporphyrinogen III methyltransferase / synthase: hemD.
Step 7: Precorrin 2 <=> Sirohydrochlorin. Precorrin 2 + NAD+ <=> Sirohydrochlorin + NADH + H+ (R03947, EC 1.3.1.76). Catalysed by uroporphyrin-III C-methyltransferase / precorrin-2 dehydrogenase / sirohydrochlorin ferrochelatase: cysG.
Step 8: Sirohydrochlorin <=> Siroheme. Siroheme + 2 H+ <=> Fe2+ + Sirohydrochlorin (R02864, EC 4.99.1.4). Catalysed by uroporphyrin-III C-methyltransferase / precorrin-2 dehydrogenase / sirohydrochlorin ferrochelatase: cysG.

Reaction sequence 5:
Step 1: Acetyl-CoA + Oxaloacetate <=> Citrate. Citrate + CoA <=> Acetyl-CoA + H2O + Oxaloacetate (R00351, EC 2.3.3.1, 2.3.3.5). Catalysed by citrate synthase: citA (MRA_0897), gltA2 (MRA_0904); 2-methylcitrate synthase: gltA1 (MRA_1140).
Step 2: Citrate <=> cis-Aconitate. Citrate <=> cis-Aconitate + H2O (R01325, EC 4.2.1.3). Catalysed by aconitate hydratase A / 2-methylisocitrate dehydratase: acn (MRA_1485).
Step 3: cis-Aconitate <=> Isocitrate. Isocitrate <=> cis-Aconitate + H2O (R01900, EC 4.2.1.3). Catalysed by aconitate hydratase A / 2-methylisocitrate dehydratase: acn.
Step 4: Isocitrate <=> Glyoxylate. Isocitrate <=> Succinate + Glyoxylate (R00479, EC 4.1.3.1). Catalysed by isocitrate/methylisocitrate lyase: icl (MRA_0473), aceAa (MRA_1926), aceAb (MRA_1927).
Step 5: Acetyl-CoA + Glyoxylate <=> (S)-Malate. (S)-Malate + CoA <=> Acetyl-CoA + H2O + Glyoxylate (R00472, EC 2.3.3.9). Catalysed by malate synthase: glcB (MRA_1848).
Step 6: (S)-Malate <=> Oxaloacetate. (S)-Malate + NAD+ <=> Oxaloacetate + NADH + H+ (R00342, EC 1.1.1.37). Catalysed by malate dehydrogenase: mdh (MRA_1249).

Reaction sequence 6:
Step 1: L-Aspartate <=> 4-Phospho-L-aspartate. ATP + L-Aspartate <=> ADP + 4-Phospho-L-aspartate (R00480, EC 2.7.2.4). Catalysed by aspartate kinase: ask (MRA_3746).
Step 2: 4-Phospho-L-aspartate <=> L-Aspartate 4-semialdehyde. L-Aspartate 4-semialdehyde + Orthophosphate + NADP+ <=> 4-Phospho-L-aspartate + NADPH + H+ (R02291, EC 1.2.1.11). Catalysed by aspartate-semialdehyde dehydrogenase: asd (MRA_3745).
Step 3: L-Aspartate 4-semialdehyde <=> L-Homoserine. L-Homoserine + NAD+ <=> L-Aspartate 4-semialdehyde + NADH + H+ (R01773, EC 1.1.1.3). Catalysed by homoserine dehydrogenase: thrA (MRA_1302). Alternatively: L-Homoserine + NADP+ <=> L-Aspartate 4-semialdehyde + NADPH + H+ (R01775, EC 1.1.1.3). Catalysed by homoserine dehydrogenase: thrA.
Step 4: L-Homoserine <=> O-Phospho-L-homoserine. ATP + L-Homoserine <=> ADP + O-Phospho-L-homoserine (R01771, EC 2.7.1.39). Catalysed by homoserine kinase: thrB (MRA_1304).
Step 5: O-Phospho-L-homoserine <=> L-Threonine. O-Phospho-L-homoserine + H2O <=> L-Threonine + Orthophosphate (R01466, EC 4.2.3.1). Catalysed by threonine synthase: thrC (MRA_1303).

Reaction sequence 7:
Step 1: Ammonia <=> L-Glutamine. ATP + L-Glutamate + Ammonia <=> ADP + Orthophosphate + L-Glutamine (R00253, EC 6.3.1.2). Catalysed by glutamine synthetase: glnA3 (MRA_1889), glnA1 (MRA_2237), glnA2 (MRA_2239), glnA4 (MRA_2885).
Step 2: L-Glutamine <=> Carbamoyl phosphate. 2 ATP + L-Glutamine + HCO3- + H2O <=> 2 ADP + Orthophosphate + L-Glutamate + Carbamoyl phosphate (R00575, EC 6.3.5.5). Catalysed by carbamoyl-phosphate synthase large subunit: carB (MRA_1393); carbamoyl-phosphate synthase small subunit: carA (MRA_1392).
Step 3: Carbamoyl phosphate <=> L-Citrulline. Carbamoyl phosphate + L-Ornithine <=> Orthophosphate + L-Citrulline (R01398, EC 2.1.3.3). Catalysed by ornithine carbamoyltransferase: argF (MRA_1667).
Step 4: L-Citrulline <=> N-(L-Arginino)succinate. ATP + L-Citrulline + L-Aspartate <=> AMP + Diphosphate + N-(L-Arginino)succinate (R01954, EC 6.3.4.5). Catalysed by argininosuccinate synthase: argG (MRA_1669).
Step 5: N-(L-Arginino)succinate <=> L-Arginine. N-(L-Arginino)succinate <=> Fumarate + L-Arginine (R01086, EC 4.3.2.1). Catalysed by argininosuccinate lyase: argH (MRA_1670).
Step 6: L-Arginine <=> CO2 + Ammonia. L-Arginine + 2 H2O <=> L-Ornithine + CO2 + 2 Ammonia (R13308, EC 3.5.3.27). Catalysed by arginine dihydrolase: MRA_2343.

Reaction sequence 8:
Step 1: L-Valine <=> 3-Methyl-2-oxobutanoic acid. Reaction R01214 (ilvE), as in step 5 of reaction sequence 1.
Step 2: 3-Methyl-2-oxobutanoic acid <=> 2-Dehydropantoate. 5,10-Methylenetetrahydrofolate + 3-Methyl-2-oxobutanoic acid + H2O <=> Tetrahydrofolate + 2-Dehydropantoate (R01226, EC 2.1.2.11). Catalysed by 3-methyl-2-oxobutanoate hydroxymethyltransferase: panB (MRA_2243).
Step 3: 2-Dehydropantoate <=> (R)-Pantoate. (R)-Pantoate + NADP+ <=> 2-Dehydropantoate + NADPH + H+ (R02472, EC 1.1.1.169). Catalysed by 2-dehydropantoate 2-reductase: MRA_2602.
Step 4: New starting compound: L-Aspartate <=> beta-Alanine. L-Aspartate <=> beta-Alanine + CO2 (R00489, EC 4.1.1.11, 4.1.1.15). Catalysed by aspartate 1-decarboxylase: panD (MRA_3640); glutamate decarboxylase: gadB (MRA_3473).
Step 5: (R)-Pantoate + beta-Alanine <=> Pantothenate. ATP + (R)-Pantoate + beta-Alanine <=> AMP + Diphosphate + Pantothenate (R02473, EC 6.3.2.1). Catalysed by pantoate--beta-alanine ligase: panC (MRA_3641).

Reaction sequence 9:
Step 1: 3-Methyl-2-oxobutanoic acid + Acetyl-CoA <=> alpha-Isopropylmalate. alpha-Isopropylmalate + CoA <=> Acetyl-CoA + 3-Methyl-2-oxobutanoic acid + H2O (R01213, EC 2.3.3.13). Catalysed by 2-isopropylmalate synthase: leuA (MRA_3747).
Step 2: alpha-Isopropylmalate <=> (2R,3S)-3-Isopropylmalate. alpha-Isopropylmalate <=> 2-Isopropylmaleate + H2O (R03968, EC 4.2.1.33). Catalysed by 3-isopropylmalate/(R)-2-methylmalate dehydratase large subunit: leuC (MRA_3017); 3-isopropylmalate/(R)-2-methylmalate dehydratase small subunit: leuD (MRA_3016). Then: (2R,3S)-3-Isopropylmalate <=> 2-Isopropylmaleate + H2O (R04001, EC 4.2.1.33). Catalysed by 3-isopropylmalate/(R)-2-methylmalate dehydratase large subunit: leuC; 3-isopropylmalate/(R)-2-methylmalate dehydratase small subunit: leuD.
Step 3: (2R,3S)-3-Isopropylmalate => 4-Methyl-2-oxopentanoate. (2R,3S)-3-Isopropylmalate + NAD+ <=> (2S)-2-Isopropyl-3-oxosuccinate + NADH + H+ (R04426, EC 1.1.1.85). Catalysed by 3-isopropylmalate dehydrogenase: leuB (MRA_3024). Then: 4-Methyl-2-oxopentanoate + CO2 <=> (2S)-2-Isopropyl-3-oxosuccinate (R01652). Non-enzymatic.

Reaction sequence 10:
Step 1: D-Glucose 1-phosphate <=> dTDP-glucose. dTTP + D-Glucose 1-phosphate <=> Diphosphate + dTDP-glucose (R02328, EC 2.7.7.24). Catalysed by glucose-1-phosphate thymidylyltransferase: rmlA (MRA_0343).
Step 2: dTDP-glucose <=> dTDP-4-oxo-6-deoxy-D-glucose. dTDP-glucose <=> dTDP-4-oxo-6-deoxy-D-glucose + H2O (R06513, EC 4.2.1.46). Catalysed by dTDP-glucose 4,6-dehydratase: rmlB (MRA_3505), MRA_3824.
Step 3: dTDP-4-oxo-6-deoxy-D-glucose <=> dTDP-4-dehydro-beta-L-rhamnose (R06514, EC 5.1.3.13). Catalysed by dTDP-4-dehydrorhamnose 3,5-epimerase: rmlC (MRA_3506).
Step 4: dTDP-4-dehydro-beta-L-rhamnose <=> dTDP-L-rhamnose. dTDP-L-rhamnose + NADP+ <=> dTDP-4-dehydro-beta-L-rhamnose + NADPH + H+ (R02777, EC 1.1.1.133). Catalysed by dTDP-4-dehydrorhamnose reductase: rmlD (MRA_3307).

Reaction sequence 11:
Step 1: Dimethylallyl diphosphate + Isopentenyl diphosphate <=> Geranyl diphosphate. Dimethylallyl diphosphate + Isopentenyl diphosphate <=> Diphosphate + Geranyl diphosphate (R01658, EC 2.5.1.1). Catalysed by geranylgeranyl diphosphate synthase, type I: idsA2 (MRA_2188), idsB (MRA_3423), idsA1 (MRA_3438).
Step 2: Geranyl diphosphate + Isopentenyl diphosphate <=> trans,trans-Farnesyl diphosphate. Geranyl diphosphate + Isopentenyl diphosphate <=> Diphosphate + trans,trans-Farnesyl diphosphate (R02003, EC 2.5.1.10). Catalysed by geranylgeranyl diphosphate synthase, type I: idsA2, idsB, idsA1.
Step 3: trans,trans-Farnesyl diphosphate + Isopentenyl diphosphate <=> Geranylgeranyl diphosphate. trans,trans-Farnesyl diphosphate + Isopentenyl diphosphate <=> Diphosphate + Geranylgeranyl diphosphate (R02061, EC 2.5.1.29). Catalysed by geranylgeranyl diphosphate synthase, type I: idsA2, idsB, idsA1.

Reaction sequence 12:
Step 1: L-Glutamate + L-Cysteine => gamma-L-Glutamyl-L-cysteine. ATP + L-Glutamate + L-Cysteine <=> ADP + Orthophosphate + gamma-L-Glutamyl-L-cysteine (R00894, EC 6.3.2.2). Catalysed by glutamate---cysteine ligase: gshA (MRA_3740).
Step 2: New starting compound: L-Histidine => Hercynine. L-Histidine + 3 S-Adenosyl-L-methionine + H+ <=> Hercynine + 3 S-Adenosyl-L-homocysteine (R01169, EC 2.1.1.44). Catalysed by L-histidine Nalpha-methyltransferase: MRA_3737.
Step 3: gamma-L-Glutamyl-L-cysteine + Hercynine => gamma-L-Glutamyl-S-(hercyn-2-yl)-L-cysteine S-oxide. Hercynine + gamma-L-Glutamyl-L-cysteine + Oxygen <=> gamma-L-Glutamyl-S-(hercyn-2-yl)-L-cysteine S-oxide + H2O (R11013, EC 1.14.99.50). Catalysed by gamma-glutamyl hercynylcysteine S-oxide synthase: MRA_3739.
Step 4: gamma-L-Glutamyl-S-(hercyn-2-yl)-L-cysteine S-oxide => S-(Hercyn-2-yl)-L-cysteine S-oxide. gamma-L-Glutamyl-S-(hercyn-2-yl)-L-cysteine S-oxide + H2O <=> S-(Hercyn-2-yl)-L-cysteine S-oxide + L-Glutamate (R11021, EC 3.5.1.118). Catalysed by gamma-glutamyl hercynylcysteine S-oxide hydrolase: MRA_3738.
Step 5: S-(Hercyn-2-yl)-L-cysteine S-oxide => Ergothioneine. S-(Hercyn-2-yl)-L-cysteine S-oxide + Reduced acceptor <=> Ergothioneine + Pyruvate + Ammonia + Acceptor (R11023, EC 4.4.1.36). Catalysed by hercynylcysteine S-oxide lyase: MRA_3736.

Reaction sequence 13:
Step 1: L-Serine <=> O-Acetyl-L-serine. L-Serine + Acetyl-CoA <=> O-Acetyl-L-serine + CoA (R00586, EC 2.3.1.30). Catalysed by serine O-acetyltransferase: cysE (MRA_2355).
Step 2: O-Acetyl-L-serine + Hydrogen sulfide <=> L-Cysteine. O-Acetyl-L-serine + Hydrogen sulfide <=> L-Cysteine + Acetate (R00897, EC 2.5.1.47). Catalysed by cysteine synthase: cysK1 (MRA_2354), MRA_3719.

Reaction sequence 14 (genes listed for only part of it):
Step 1: L-Glutamate <=> L-Glutamyl-tRNA(Glu). tRNA(Glu) + L-Glutamate + ATP <=> L-Glutamyl-tRNA(Glu) + Diphosphate + AMP (R05578, EC 6.1.1.17). Catalysed by glutamyl-tRNA synthetase: gltX (MRA_3021).
Step 2: L-Glutamyl-tRNA(Glu) <=> (S)-4-Amino-5-oxopentanoate. Reaction R04109 (hemA), as in step 1 of reaction sequence 4.
Step 3: (S)-4-Amino-5-oxopentanoate <=> 5-Aminolevulinate. Reaction R02272 (hemL), as in step 2 of reaction sequence 4.
Step 4: 5-Aminolevulinate <=> Porphobilinogen. Reaction R00036 (hemB), as in step 3 of reaction sequence 4.
Step 5: Porphobilinogen <=> Hydroxymethylbilane. Reaction R00084 (hemC), as in step 4 of reaction sequence 4.
Step 6: Hydroxymethylbilane <=> Uroporphyrinogen III. Reaction R03165 (MRA_0268, hemD), as in step 5 of reaction sequence 4.
Step 7: Uroporphyrinogen III <=> Coproporphyrinogen III. Uroporphyrinogen III <=> Coproporphyrinogen III + 4 CO2 (R03197, EC 4.1.1.37). Catalysed by uroporphyrinogen decarboxylase: hemE (MRA_2706).
Step 8: Coproporphyrinogen III <=> Protoporphyrinogen IX. Reaction R03220 or R06895. No gene is listed for this step.
Step 9: Protoporphyrinogen IX <=> Protoporphyrin. Protoporphyrinogen IX + 3 Oxygen <=> Protoporphyrin + 3 Hydrogen peroxide (R03222, EC 1.3.3.4). Catalysed by protoporphyrinogen/coproporphyrinogen III oxidase: hemY (MRA_2705).
Step 10: Protoporphyrin <=> Heme. Protoporphyrin + Fe2+ <=> Heme + 2 H+ (R00310, EC 4.98.1.1). Catalysed by protoporphyrin/coproporphyrin ferrochelatase: hemZ (MRA_1495).

Reaction sequence 15 (genes listed for only part of it):
Step 1: GTP <=> 2,5-Diamino-6-(5-phospho-D-ribosylamino)pyrimidin-4(3H)-one. GTP + 4 H2O <=> Formate + 2,5-Diamino-6-(5-phospho-D-ribosylamino)pyrimidin-4(3H)-one + 2 Orthophosphate (R00425, EC 3.5.4.25). Catalysed by 3,4-dihydroxy 2-butanone 4-phosphate synthase / GTP cyclohydrolase II: ribA2 (MRA_1424), ribA1 (MRA_1950).
Step 2: 2,5-Diamino-6-(5-phospho-D-ribosylamino)pyrimidin-4(3H)-one <=> 5-Amino-6-(5'-phosphoribosylamino)uracil. 2,5-Diamino-6-(5-phospho-D-ribosylamino)pyrimidin-4(3H)-one + H2O <=> 5-Amino-6-(5'-phosphoribosylamino)uracil + Ammonia (R03459, EC 3.5.4.26). Catalysed by diaminohydroxyphosphoribosylaminopyrimidine deaminase / 5-amino-6-(5-phosphoribosylamino)uracil reductase: ribG (MRA_1418).
Step 3: 5-Amino-6-(5'-phosphoribosylamino)uracil <=> 5-Amino-6-(5'-phospho-D-ribitylamino)uracil. 5-Amino-6-(5'-phospho-D-ribitylamino)uracil + NADP+ <=> 5-Amino-6-(5'-phosphoribosylamino)uracil + NADPH + H+ (R03458, EC 1.1.1.193). Catalysed by diaminohydroxyphosphoribosylaminopyrimidine deaminase / 5-amino-6-(5-phosphoribosylamino)uracil reductase: ribG.
Step 4: 5-Amino-6-(5'-phospho-D-ribitylamino)uracil <=> 5-Amino-6-(1-D-ribitylamino)uracil. Reaction R07280. No gene is listed for this step.
Step 5: New starting compound: D-Ribulose 5-phosphate <=> L-3,4-Dihydroxybutan-2-one 4-phosphate. D-Ribulose 5-phosphate <=> L-3,4-Dihydroxybutan-2-one 4-phosphate + Formate (R07281, EC 4.1.99.12). Catalysed by 3,4-dihydroxy 2-butanone 4-phosphate synthase / GTP cyclohydrolase II: ribA2, ribA1.
Step 6: 5-Amino-6-(1-D-ribitylamino)uracil + L-3,4-Dihydroxybutan-2-one 4-phosphate <=> 6,7-Dimethyl-8-(D-ribityl)lumazine. 5-Amino-6-(1-D-ribitylamino)uracil + L-3,4-Dihydroxybutan-2-one 4-phosphate <=> 6,7-Dimethyl-8-(D-ribityl)lumazine + 2 H2O + Orthophosphate (R04457, EC 2.5.1.78). Catalysed by 6,7-dimethyl-8-ribityllumazine synthase: ribH (MRA_1425).
Step 7: 6,7-Dimethyl-8-(D-ribityl)lumazine <=> Riboflavin. 2 6,7-Dimethyl-8-(D-ribityl)lumazine <=> Riboflavin + 5-Amino-6-(1-D-ribitylamino)uracil (R00066, EC 2.5.1.9). Catalysed by riboflavin synthase: ribC (MRA_1421).
Step 8: Riboflavin <=> FMN. ATP + Riboflavin <=> ADP + FMN (R00549, EC 2.7.1.26). Catalysed by riboflavin kinase / FMN adenylyltransferase: ribF (MRA_2810).
Step 9: FMN <=> FAD. ATP + FMN <=> Diphosphate + FAD (R00161, EC 2.7.7.2). Catalysed by riboflavin kinase / FMN adenylyltransferase: ribF.

Reaction sequence 16 (genes listed for only part of it):
Step 1: Chorismate <=> Isochorismate (R01717, EC 5.4.4.2). Catalysed by isochorismate synthase: entC (MRA_3254).
Step 2: Isochorismate <=> 2-Succinyl-5-enolpyruvyl-6-hydroxy-3-cyclohexene-1-carboxylate. Isochorismate + 2-Oxoglutarate <=> 2-Succinyl-5-enolpyruvyl-6-hydroxy-3-cyclohexene-1-carboxylate + CO2 (R08165, EC 2.2.1.9). Catalysed by 2-succinyl-5-enolpyruvyl-6-hydroxy-3-cyclohexene-1-carboxylate synthase: menD (MRA_0562).
Step 3: 2-Succinyl-5-enolpyruvyl-6-hydroxy-3-cyclohexene-1-carboxylate <=> (1R,6R)-6-Hydroxy-2-succinylcyclohexa-2,4-diene-1-carboxylate. Reaction R08166. No gene is listed for this step.
Step 4: (1R,6R)-6-Hydroxy-2-succinylcyclohexa-2,4-diene-1-carboxylate <=> 2-Succinylbenzoate. 2-Succinylbenzoate + H2O <=> (1R,6R)-6-Hydroxy-2-succinylcyclohexa-2,4-diene-1-carboxylate (R04031, EC 4.2.1.113). Catalysed by o-succinylbenzoate synthase: menC (MRA_0560).
Step 5: 2-Succinylbenzoate <=> 2-Succinylbenzoyl-CoA. ATP + 2-Succinylbenzoate + CoA <=> AMP + Diphosphate + 2-Succinylbenzoyl-CoA (R04030, EC 6.2.1.26). Catalysed by o-succinylbenzoate---CoA ligase: menE (MRA_0549).
Step 6: 2-Succinylbenzoyl-CoA <=> 1,4-Dihydroxy-2-naphthoyl-CoA. 2-Succinylbenzoyl-CoA <=> 1,4-Dihydroxy-2-naphthoyl-CoA + H2O (R07263, EC 4.1.3.36). Catalysed by naphthoate synthase: menB (MRA_0555).
Step 7: 1,4-Dihydroxy-2-naphthoyl-CoA <=> 1,4-Dihydroxy-2-naphthoate. 1,4-Dihydroxy-2-naphthoyl-CoA + H2O <=> 1,4-Dihydroxy-2-naphthoate + CoA (R07262, EC 3.1.2.28). Catalysed by 1,4-dihydroxy-2-naphthoyl-CoA hydrolase: MRA_1858.
Step 8: 1,4-Dihydroxy-2-naphthoate + all-trans-Polyprenyl diphosphate <=> Demethylmenaquinol. all-trans-Polyprenyl diphosphate + 1,4-Dihydroxy-2-naphthoate <=> Demethylmenaquinol + Diphosphate + CO2 (R10757, EC 2.5.1.74). Catalysed by 1,4-dihydroxy-2-naphthoate polyprenyltransferase: menA (MRA_0541).
Step 9: Demethylmenaquinol <=> Menaquinol. Demethylmenaquinol + S-Adenosyl-L-methionine <=> Menaquinol + S-Adenosyl-L-homocysteine (R09736, EC 2.1.1.163). Catalysed by demethylmenaquinone methyltransferase / 2-methoxy-6-polyprenyl-1,4-benzoquinol methylase: menH (MRA_0565).

Reaction sequence 17 (genes listed for only part of it):
Step 1: L-Aspartate <=> 4-Phospho-L-aspartate. Reaction R00480 (ask), as in step 1 of reaction sequence 6.
Step 2: 4-Phospho-L-aspartate <=> L-Aspartate 4-semialdehyde. Reaction R02291 (asd), as in step 2 of reaction sequence 6.
Step 3: L-Aspartate 4-semialdehyde <=> (2S,4S)-4-Hydroxy-2,3,4,5-tetrahydrodipicolinate. L-Aspartate 4-semialdehyde + Pyruvate <=> (2S,4S)-4-Hydroxy-2,3,4,5-tetrahydrodipicolinate + H2O (R10147, EC 4.3.3.7). Catalysed by 4-hydroxy-tetrahydrodipicolinate synthase: dapA (MRA_2778).
Step 4: (2S,4S)-4-Hydroxy-2,3,4,5-tetrahydrodipicolinate <=> 2,3,4,5-Tetrahydrodipicolinate. 2,3,4,5-Tetrahydrodipicolinate + NAD+ + H2O <=> (2S,4S)-4-Hydroxy-2,3,4,5-tetrahydrodipicolinate + NADH + H+ (R04198, EC 1.17.1.8). Catalysed by 4-hydroxy-tetrahydrodipicolinate reductase: dapB (MRA_2798). Alternatively: 2,3,4,5-Tetrahydrodipicolinate + NADP+ + H2O <=> (2S,4S)-4-Hydroxy-2,3,4,5-tetrahydrodipicolinate + NADPH + H+ (R04199, EC 1.17.1.8). Catalysed by 4-hydroxy-tetrahydrodipicolinate reductase: dapB.
Step 5: 2,3,4,5-Tetrahydrodipicolinate <=> LL-2,6-Diaminoheptanedioate. Reaction R07613. No gene is listed for this step.
Step 6: LL-2,6-Diaminoheptanedioate <=> meso-2,6-Diaminoheptanedioate (R02735, EC 5.1.1.7). Catalysed by diaminopimelate epimerase: dapF (MRA_2753).
Step 7: meso-2,6-Diaminoheptanedioate <=> L-Lysine. meso-2,6-Diaminoheptanedioate <=> L-Lysine + CO2 (R00451, EC 4.1.1.20). Catalysed by diaminopimelate decarboxylase: lysA (MRA_1301).

Reaction sequence 18 (genes listed for only part of it):
Step 1: Phosphoenolpyruvate + D-Erythrose 4-phosphate <=> 2-Dehydro-3-deoxy-D-arabino-heptonate 7-phosphate. Phosphoenolpyruvate + D-Erythrose 4-phosphate + H2O <=> 2-Dehydro-3-deoxy-D-arabino-heptonate 7-phosphate + Orthophosphate (R01826, EC 2.5.1.54). Catalysed by 3-deoxy-7-phosphoheptulonate synthase: aroG (MRA_2193).
Step 2: 2-Dehydro-3-deoxy-D-arabino-heptonate 7-phosphate <=> 3-Dehydroquinate. 2-Dehydro-3-deoxy-D-arabino-heptonate 7-phosphate <=> 3-Dehydroquinate + Orthophosphate (R03083, EC 4.2.3.4). Catalysed by 3-dehydroquinate synthase: aroB (MRA_2566).
Step 3: 3-Dehydroquinate <=> 3-Dehydroshikimate. 3-Dehydroquinate <=> 3-Dehydroshikimate + H2O (R03084, EC 4.2.1.10). Catalysed by 3-dehydroquinate dehydratase II: aroD (MRA_2565).
Step 4: 3-Dehydroshikimate <=> Shikimate. Reaction R02413. No gene is listed for this step.
Step 5: Shikimate <=> Shikimate 3-phosphate. ATP + Shikimate <=> ADP + Shikimate 3-phosphate (R02412, EC 2.7.1.71). Catalysed by shikimate kinase: aroK (MRA_2567).
Step 6: Shikimate 3-phosphate <=> 5-O-(1-Carboxyvinyl)-3-phosphoshikimate. Phosphoenolpyruvate + Shikimate 3-phosphate <=> Orthophosphate + 5-O-(1-Carboxyvinyl)-3-phosphoshikimate (R03460, EC 2.5.1.19). Catalysed by 3-phosphoshikimate 1-carboxyvinyltransferase: aroA (MRA_3268).
Step 7: 5-O-(1-Carboxyvinyl)-3-phosphoshikimate <=> Chorismate. 5-O-(1-Carboxyvinyl)-3-phosphoshikimate <=> Chorismate + Orthophosphate (R01714, EC 4.2.3.5). Catalysed by chorismate synthase: aroF (MRA_2568).

Reaction sequence 19:
Step 1: Chorismate <=> Anthranilate. Chorismate + Ammonia <=> Anthranilate + Pyruvate + H2O (R00985, EC 4.1.3.27). Catalysed by anthranilate synthase component I: trpE (MRA_1619). Alternatively: Chorismate + L-Glutamine <=> Anthranilate + Pyruvate + L-Glutamate (R00986, EC 4.1.3.27). Catalysed by anthranilate synthase component I: trpE.
Step 2: Anthranilate <=> N-(5-Phospho-D-ribosyl)anthranilate. N-(5-Phospho-D-ribosyl)anthranilate + Diphosphate <=> Anthranilate + 5-Phospho-alpha-D-ribose 1-diphosphate (R01073, EC 2.4.2.18). Catalysed by anthranilate phosphoribosyltransferase: trpD (MRA_2208).
Step 3: N-(5-Phospho-D-ribosyl)anthranilate <=> 1-(2-Carboxyphenylamino)-1-deoxy-D-ribulose 5-phosphate (R03509, EC 5.3.1.24). Catalysed by phosphoribosyl isomerase A: hisA.

This pathway is Biosynthesis of secondary metabolites - Mycobacterium tuberculosis H37Ra.
KEGG pathway mra01110
Class: Pathway map
